Pathway: Fatty acid metabolism - Asticcacaulis sp. ZE23SCel15
KEGG pathway asti01212
Organism: Asticcacaulis sp. ZE23SCel15 (Prokaryotes > Bacteria > Alphaproteobacteria > Asticcacaulis)
Derived from the reference map by orthology, which does not show that the pathway is active here.
Class: Pathway map

## Fatty acid biosynthesis, elongation (module M00083, complete in this genome)
Step 1: Acetyl-[acyl-carrier protein] + Malonyl-[acyl-carrier protein] => Acetoacetyl-[acp]. Acetyl-[acyl-carrier protein] + Malonyl-[acyl-carrier protein] <=> Acetoacetyl-[acp] + CO2 + Acyl-carrier protein (R04355, EC 2.3.1.179, 2.3.1.41). Catalysed by 3-oxoacyl-[acyl-carrier-protein] synthase I: fabB (Q1W73_02155); 3-oxoacyl-[acyl-carrier-protein] synthase II: fabF (Q1W73_11790).
Step 2: Acetoacetyl-[acp] => (3R)-3-Hydroxybutanoyl-[acyl-carrier protein]. (3R)-3-Hydroxybutanoyl-[acyl-carrier protein] + NADP+ <=> Acetoacetyl-[acp] + NADPH + H+ (R04533, EC 1.1.1.100). Catalysed by 3-oxoacyl-[acyl-carrier protein] reductase: Q1W73_04960, Q1W73_10320, fabG (Q1W73_11780).
Step 3: (3R)-3-Hydroxybutanoyl-[acyl-carrier protein] => But-2-enoyl-[acyl-carrier protein]. (3R)-3-Hydroxybutanoyl-[acyl-carrier protein] <=> But-2-enoyl-[acyl-carrier protein] + H2O (R04428, EC 4.2.1.59). Catalysed by 3-hydroxyacyl-[acyl-carrier protein] dehydratase / trans-2-decenoyl-[acyl-carrier protein] isomerase: fabA (Q1W73_02160); 3-hydroxyacyl-[acyl-carrier-protein] dehydratase: fabZ (Q1W73_14010).
Step 4: But-2-enoyl-[acyl-carrier protein] => Butyryl-[acp]. Butyryl-[acp] + NAD+ <=> But-2-enoyl-[acyl-carrier protein] + NADH + H+ (R04429, EC 1.3.1.9). Catalysed by enoyl-[acyl-carrier protein] reductase I: Q1W73_02145. Alternatively: Butyryl-[acp] + NADP+ <=> But-2-enoyl-[acyl-carrier protein] + NADPH + H+ (R04430, EC 1.3.1.10). Catalysed by enoyl-[acyl-carrier protein] reductase I: Q1W73_02145.
Step 5: Butyryl-[acp] + Malonyl-[acyl-carrier protein] => 3-Oxohexanoyl-[acp]. Butyryl-[acp] + Malonyl-[acyl-carrier protein] <=> 3-Oxohexanoyl-[acp] + CO2 + Acyl-carrier protein (R04952, EC 2.3.1.179, 2.3.1.41). Catalysed by 3-oxoacyl-[acyl-carrier-protein] synthase I: fabB; 3-oxoacyl-[acyl-carrier-protein] synthase II: fabF.
Step 6: 3-Oxohexanoyl-[acp] => (3R)-3-Hydroxyhexanoyl-[acyl-carrier protein]. (3R)-3-Hydroxyhexanoyl-[acyl-carrier protein] + NADP+ <=> 3-Oxohexanoyl-[acp] + NADPH + H+ (R04953, EC 1.1.1.100). Catalysed by 3-oxoacyl-[acyl-carrier protein] reductase: Q1W73_04960, Q1W73_10320, fabG.
Step 7: (3R)-3-Hydroxyhexanoyl-[acyl-carrier protein] => trans-Hex-2-enoyl-[acp]. (3R)-3-Hydroxyhexanoyl-[acyl-carrier protein] <=> trans-Hex-2-enoyl-[acp] + H2O (R04954, EC 4.2.1.59). Catalysed by 3-hydroxyacyl-[acyl-carrier protein] dehydratase / trans-2-decenoyl-[acyl-carrier protein] isomerase: fabA; 3-hydroxyacyl-[acyl-carrier-protein] dehydratase: fabZ.
Step 8: trans-Hex-2-enoyl-[acp] => Hexanoyl-[acp]. Hexanoyl-[acp] + NAD+ <=> trans-Hex-2-enoyl-[acp] + NADH + H+ (R04955, EC 1.3.1.9). Catalysed by enoyl-[acyl-carrier protein] reductase I: Q1W73_02145. Alternatively: Hexanoyl-[acp] + NADP+ <=> trans-Hex-2-enoyl-[acp] + NADPH + H+ (R04956, EC 1.3.1.10). Catalysed by enoyl-[acyl-carrier protein] reductase I: Q1W73_02145.
Step 9: Hexanoyl-[acp] + Malonyl-[acyl-carrier protein] => 3-Oxooctanoyl-[acp]. Hexanoyl-[acp] + Malonyl-[acyl-carrier protein] <=> 3-Oxooctanoyl-[acp] + CO2 + Acyl-carrier protein (R04957, EC 2.3.1.179, 2.3.1.41). Catalysed by 3-oxoacyl-[acyl-carrier-protein] synthase I: fabB; 3-oxoacyl-[acyl-carrier-protein] synthase II: fabF.
Step 10: 3-Oxooctanoyl-[acp] => (3R)-3-Hydroxyoctanoyl-[acyl-carrier protein]. (3R)-3-Hydroxyoctanoyl-[acyl-carrier protein] + NADP+ <=> 3-Oxooctanoyl-[acp] + NADPH + H+ (R04536, EC 1.1.1.100). Catalysed by 3-oxoacyl-[acyl-carrier protein] reductase: Q1W73_04960, Q1W73_10320, fabG.
Step 11: (3R)-3-Hydroxyoctanoyl-[acyl-carrier protein] => trans-Oct-2-enoyl-[acp]. (3R)-3-Hydroxyoctanoyl-[acyl-carrier protein] <=> trans-Oct-2-enoyl-[acp] + H2O (R04537, EC 4.2.1.59). Catalysed by 3-hydroxyacyl-[acyl-carrier protein] dehydratase / trans-2-decenoyl-[acyl-carrier protein] isomerase: fabA; 3-hydroxyacyl-[acyl-carrier-protein] dehydratase: fabZ.
Step 12: trans-Oct-2-enoyl-[acp] => Octanoyl-[acp]. Octanoyl-[acp] + NAD+ <=> trans-Oct-2-enoyl-[acp] + NADH + H+ (R04958, EC 1.3.1.9). Catalysed by enoyl-[acyl-carrier protein] reductase I: Q1W73_02145. Alternatively: Octanoyl-[acp] + NADP+ <=> trans-Oct-2-enoyl-[acp] + NADPH + H+ (R04959, EC 1.3.1.10). Catalysed by enoyl-[acyl-carrier protein] reductase I: Q1W73_02145.
Step 13: Octanoyl-[acp] + Malonyl-[acyl-carrier protein] => 3-Oxodecanoyl-[acp]. Octanoyl-[acp] + Malonyl-[acyl-carrier protein] <=> 3-Oxodecanoyl-[acp] + CO2 + Acyl-carrier protein (R04960, EC 2.3.1.179, 2.3.1.41). Catalysed by 3-oxoacyl-[acyl-carrier-protein] synthase I: fabB; 3-oxoacyl-[acyl-carrier-protein] synthase II: fabF.
Step 14: 3-Oxodecanoyl-[acp] => (3R)-3-Hydroxydecanoyl-[acyl-carrier protein]. (3R)-3-Hydroxydecanoyl-[acyl-carrier protein] + NADP+ <=> 3-Oxodecanoyl-[acp] + NADPH (R04534, EC 1.1.1.100). Catalysed by 3-oxoacyl-[acyl-carrier protein] reductase: Q1W73_04960, Q1W73_10320, fabG.
Step 15: (3R)-3-Hydroxydecanoyl-[acyl-carrier protein] => trans-Dec-2-enoyl-[acp]. (3R)-3-Hydroxydecanoyl-[acyl-carrier protein] <=> trans-Dec-2-enoyl-[acp] + H2O (R04535, EC 4.2.1.59). Catalysed by 3-hydroxyacyl-[acyl-carrier protein] dehydratase / trans-2-decenoyl-[acyl-carrier protein] isomerase: fabA; 3-hydroxyacyl-[acyl-carrier-protein] dehydratase: fabZ.
Step 16: trans-Dec-2-enoyl-[acp] => Decanoyl-[acp]. Decanoyl-[acp] + NAD+ <=> trans-Dec-2-enoyl-[acp] + NADH + H+ (R04961, EC 1.3.1.9). Catalysed by enoyl-[acyl-carrier protein] reductase I: Q1W73_02145. Alternatively: Decanoyl-[acp] + NADP+ <=> trans-Dec-2-enoyl-[acp] + NADPH + H+ (R04962, EC 1.3.1.10). Catalysed by enoyl-[acyl-carrier protein] reductase I: Q1W73_02145.
Step 17: Decanoyl-[acp] + Malonyl-[acyl-carrier protein] => 3-Oxododecanoyl-[acp]. Decanoyl-[acp] + Malonyl-[acyl-carrier protein] <=> 3-Oxododecanoyl-[acp] + CO2 + Acyl-carrier protein (R04963, EC 2.3.1.179, 2.3.1.41). Catalysed by 3-oxoacyl-[acyl-carrier-protein] synthase I: fabB; 3-oxoacyl-[acyl-carrier-protein] synthase II: fabF.
Step 18: 3-Oxododecanoyl-[acp] => (3R)-3-Hydroxydodecanoyl-[acyl-carrier protein]. (3R)-3-Hydroxydodecanoyl-[acyl-carrier protein] + NADP+ <=> 3-Oxododecanoyl-[acp] + NADPH + H+ (R04964, EC 1.1.1.100). Catalysed by 3-oxoacyl-[acyl-carrier protein] reductase: Q1W73_04960, Q1W73_10320, fabG.
Step 19: (3R)-3-Hydroxydodecanoyl-[acyl-carrier protein] => trans-Dodec-2-enoyl-[acp]. (3R)-3-Hydroxydodecanoyl-[acyl-carrier protein] <=> trans-Dodec-2-enoyl-[acp] + H2O (R04965, EC 4.2.1.59). Catalysed by 3-hydroxyacyl-[acyl-carrier protein] dehydratase / trans-2-decenoyl-[acyl-carrier protein] isomerase: fabA; 3-hydroxyacyl-[acyl-carrier-protein] dehydratase: fabZ.
Step 20: trans-Dodec-2-enoyl-[acp] => Dodecanoyl-[acyl-carrier protein]. Dodecanoyl-[acyl-carrier protein] + NAD+ <=> trans-Dodec-2-enoyl-[acp] + NADH + H+ (R04724, EC 1.3.1.9). Catalysed by enoyl-[acyl-carrier protein] reductase I: Q1W73_02145. Alternatively: Dodecanoyl-[acyl-carrier protein] + NADP+ <=> trans-Dodec-2-enoyl-[acp] + NADPH + H+ (R04725, EC 1.3.1.10). Catalysed by enoyl-[acyl-carrier protein] reductase I: Q1W73_02145.
Step 21: Dodecanoyl-[acyl-carrier protein] + Malonyl-[acyl-carrier protein] => 3-Oxotetradecanoyl-[acp]. Dodecanoyl-[acyl-carrier protein] + Malonyl-[acyl-carrier protein] <=> 3-Oxotetradecanoyl-[acp] + CO2 + Acyl-carrier protein (R04726, EC 2.3.1.179, 2.3.1.41). Catalysed by 3-oxoacyl-[acyl-carrier-protein] synthase I: fabB; 3-oxoacyl-[acyl-carrier-protein] synthase II: fabF.
Step 22: 3-Oxotetradecanoyl-[acp] => (3R)-3-Hydroxytetradecanoyl-[acyl-carrier protein]. (3R)-3-Hydroxytetradecanoyl-[acyl-carrier protein] + NADP+ <=> 3-Oxotetradecanoyl-[acp] + NADPH + H+ (R04566, EC 1.1.1.100). Catalysed by 3-oxoacyl-[acyl-carrier protein] reductase: Q1W73_04960, Q1W73_10320, fabG.
Step 23: (3R)-3-Hydroxytetradecanoyl-[acyl-carrier protein] => trans-Tetradec-2-enoyl-[acp]. (3R)-3-Hydroxytetradecanoyl-[acyl-carrier protein] <=> trans-Tetradec-2-enoyl-[acp] + H2O (R04568, EC 4.2.1.59). Catalysed by 3-hydroxyacyl-[acyl-carrier protein] dehydratase / trans-2-decenoyl-[acyl-carrier protein] isomerase: fabA; 3-hydroxyacyl-[acyl-carrier-protein] dehydratase: fabZ.
Step 24: trans-Tetradec-2-enoyl-[acp] => Tetradecanoyl-[acp]. Tetradecanoyl-[acp] + NAD+ <=> trans-Tetradec-2-enoyl-[acp] + NADH + H+ (R04966, EC 1.3.1.9). Catalysed by enoyl-[acyl-carrier protein] reductase I: Q1W73_02145. Alternatively: Tetradecanoyl-[acp] + NADP+ <=> trans-Tetradec-2-enoyl-[acp] + NADPH + H+ (R04967, EC 1.3.1.10). Catalysed by enoyl-[acyl-carrier protein] reductase I: Q1W73_02145.
Step 25: Tetradecanoyl-[acp] + Malonyl-[acyl-carrier protein] => 3-Oxohexadecanoyl-[acp]. Tetradecanoyl-[acp] + Malonyl-[acyl-carrier protein] <=> 3-Oxohexadecanoyl-[acp] + CO2 + Acyl-carrier protein (R04968, EC 2.3.1.179, 2.3.1.41). Catalysed by 3-oxoacyl-[acyl-carrier-protein] synthase I: fabB; 3-oxoacyl-[acyl-carrier-protein] synthase II: fabF.
Step 26: 3-Oxohexadecanoyl-[acp] => (3R)-3-Hydroxypalmitoyl-[acyl-carrier protein]. (3R)-3-Hydroxypalmitoyl-[acyl-carrier protein] + NADP+ <=> 3-Oxohexadecanoyl-[acp] + NADPH + H+ (R04543, EC 1.1.1.100). Catalysed by 3-oxoacyl-[acyl-carrier protein] reductase: Q1W73_04960, Q1W73_10320, fabG.
Step 27: (3R)-3-Hydroxypalmitoyl-[acyl-carrier protein] => trans-Hexadec-2-enoyl-[acp]. (3R)-3-Hydroxypalmitoyl-[acyl-carrier protein] <=> trans-Hexadec-2-enoyl-[acp] + H2O (R04544, EC 4.2.1.59). Catalysed by 3-hydroxyacyl-[acyl-carrier protein] dehydratase / trans-2-decenoyl-[acyl-carrier protein] isomerase: fabA; 3-hydroxyacyl-[acyl-carrier-protein] dehydratase: fabZ.
Step 28: trans-Hexadec-2-enoyl-[acp] => Hexadecanoyl-[acp]. Hexadecanoyl-[acp] + NAD+ <=> trans-Hexadec-2-enoyl-[acp] + NADH + H+ (R04969, EC 1.3.1.9). Catalysed by enoyl-[acyl-carrier protein] reductase I: Q1W73_02145. Alternatively: Hexadecanoyl-[acp] + NADP+ <=> trans-Hexadec-2-enoyl-[acp] + NADPH + H+ (R04970, EC 1.3.1.10). Catalysed by enoyl-[acyl-carrier protein] reductase I: Q1W73_02145.

## Fatty acid biosynthesis, initiation (module M00082, complete in this genome)
Step 1: Acetyl-CoA => Malonyl-CoA. ATP + Acetyl-CoA + HCO3- <=> ADP + Orthophosphate + Malonyl-CoA (R00742, EC 6.4.1.2). Catalysed by acetyl-CoA carboxylase, biotin carboxylase subunit: accC (Q1W73_11940); acetyl-CoA carboxylase carboxyl transferase subunit alpha: Q1W73_10915; acetyl-CoA carboxylase carboxyl transferase subunit beta: Q1W73_04345; acetyl-CoA carboxylase biotin carboxyl carrier protein: accB (Q1W73_11945).
Step 2: Malonyl-CoA => Malonyl-[acyl-carrier protein]. Malonyl-CoA + Acyl-carrier protein <=> CoA + Malonyl-[acyl-carrier protein] (R01626, EC 2.3.1.39). Catalysed by [acyl-carrier-protein] S-malonyltransferase: fabD (Q1W73_11775).
Step 3: From the substrate of step 1: Acetyl-CoA => Acetyl-[acyl-carrier protein]. Reaction R01624. No gene is listed for this step.
Step 4: Acetyl-[acyl-carrier protein] + Malonyl-[acyl-carrier protein] => Acetoacetyl-[acp]. Reaction R04355 (fabB, fabF), as in step 1 of module M00083.
Alternative to steps 3-4: Acetyl-CoA + Malonyl-[acyl-carrier protein] => Acetoacetyl-[acp]. Acetyl-CoA + Malonyl-[acyl-carrier protein] <=> Acetoacetyl-[acp] + CoA + CO2 (R10707, EC 2.3.1.180). Catalysed by 3-oxoacyl-[acyl-carrier-protein] synthase III: Q1W73_01025, Q1W73_03855, Q1W73_03875, Q1W73_12555.

## Further reactions
trans-Hexadec-2-enoyl-CoA <=> (S)-3-Hydroxyhexadecanoyl-CoA. (S)-3-Hydroxyhexadecanoyl-CoA <=> trans-Hexadec-2-enoyl-CoA + H2O (R04738, EC 4.2.1.17). Catalysed by 3-hydroxyacyl-CoA dehydrogenase / enoyl-CoA hydratase / 3-hydroxybutyryl-CoA epimerase: Q1W73_16325.
(S)-3-Hydroxyhexadecanoyl-CoA <=> 3-Oxopalmitoyl-CoA. (S)-3-Hydroxyhexadecanoyl-CoA + NAD+ <=> 3-Oxopalmitoyl-CoA + NADH + H+ (R04737, EC 1.1.1.35). Catalysed by 3-hydroxyacyl-CoA dehydrogenase / enoyl-CoA hydratase / 3-hydroxybutyryl-CoA epimerase: Q1W73_16325.
trans-Tetradec-2-enoyl-CoA <=> (S)-3-Hydroxytetradecanoyl-CoA. (S)-3-Hydroxytetradecanoyl-CoA <=> trans-Tetradec-2-enoyl-CoA + H2O (R04740, EC 4.2.1.17). Catalysed by 3-hydroxyacyl-CoA dehydrogenase / enoyl-CoA hydratase / 3-hydroxybutyryl-CoA epimerase: Q1W73_16325.
(S)-3-Hydroxytetradecanoyl-CoA <=> 3-Oxotetradecanoyl-CoA. (S)-3-Hydroxytetradecanoyl-CoA + NAD+ <=> 3-Oxotetradecanoyl-CoA + NADH (R04739, EC 1.1.1.35). Catalysed by 3-hydroxyacyl-CoA dehydrogenase / enoyl-CoA hydratase / 3-hydroxybutyryl-CoA epimerase: Q1W73_16325.
2-trans-Dodecenoyl-CoA <=> (S)-3-Hydroxydodecanoyl-CoA. (S)-3-Hydroxydodecanoyl-CoA <=> 2-trans-Dodecenoyl-CoA + H2O (R04170, EC 4.2.1.17). Catalysed by 3-hydroxyacyl-CoA dehydrogenase / enoyl-CoA hydratase / 3-hydroxybutyryl-CoA epimerase: Q1W73_16325.
(S)-3-Hydroxydodecanoyl-CoA <=> 3-Oxododecanoyl-CoA. (S)-3-Hydroxydodecanoyl-CoA + NAD+ <=> 3-Oxododecanoyl-CoA + NADH + H+ (R04741, EC 1.1.1.35). Catalysed by 3-hydroxyacyl-CoA dehydrogenase / enoyl-CoA hydratase / 3-hydroxybutyryl-CoA epimerase: Q1W73_16325.
trans-Dec-2-enoyl-CoA <=> (S)-Hydroxydecanoyl-CoA. (S)-Hydroxydecanoyl-CoA <=> trans-Dec-2-enoyl-CoA + H2O (R04744, EC 4.2.1.17). Catalysed by 3-hydroxyacyl-CoA dehydrogenase / enoyl-CoA hydratase / 3-hydroxybutyryl-CoA epimerase: Q1W73_16325.
trans-Oct-2-enoyl-CoA <=> (S)-3-Hydroxyoctanoyl-CoA. (S)-3-Hydroxyoctanoyl-CoA <=> trans-Oct-2-enoyl-CoA + H2O (R04746, EC 4.2.1.17). Catalysed by 3-hydroxyacyl-CoA dehydrogenase / enoyl-CoA hydratase / 3-hydroxybutyryl-CoA epimerase: Q1W73_16325.
(S)-3-Hydroxyoctanoyl-CoA <=> 3-Oxooctanoyl-CoA. (S)-3-Hydroxyoctanoyl-CoA + NAD+ <=> 3-Oxooctanoyl-CoA + NADH + H+ (R04745, EC 1.1.1.35). Catalysed by 3-hydroxyacyl-CoA dehydrogenase / enoyl-CoA hydratase / 3-hydroxybutyryl-CoA epimerase: Q1W73_16325.
trans-Hex-2-enoyl-CoA <=> (S)-Hydroxyhexanoyl-CoA. (S)-Hydroxyhexanoyl-CoA <=> trans-Hex-2-enoyl-CoA + H2O (R04749, EC 4.2.1.17). Catalysed by 3-hydroxyacyl-CoA dehydrogenase / enoyl-CoA hydratase / 3-hydroxybutyryl-CoA epimerase: Q1W73_16325.
(S)-Hydroxyhexanoyl-CoA <=> 3-Oxohexanoyl-CoA. (S)-Hydroxyhexanoyl-CoA + NAD+ <=> 3-Oxohexanoyl-CoA + NADH + H+ (R04748, EC 1.1.1.35). Catalysed by 3-hydroxyacyl-CoA dehydrogenase / enoyl-CoA hydratase / 3-hydroxybutyryl-CoA epimerase: Q1W73_16325.
3-Oxohexanoyl-CoA <=> Butanoyl-CoA + Acetyl-CoA. Acetyl-CoA + Butanoyl-CoA <=> CoA + 3-Oxohexanoyl-CoA (R01177, EC 2.3.1.9). Catalysed by acetyl-CoA C-acetyltransferase: Q1W73_09335, Q1W73_16330.
Crotonoyl-CoA <=> (S)-3-Hydroxybutanoyl-CoA. (S)-3-Hydroxybutanoyl-CoA <=> Crotonoyl-CoA + H2O (R03026, EC 4.2.1.17). Catalysed by 3-hydroxyacyl-CoA dehydrogenase / enoyl-CoA hydratase / 3-hydroxybutyryl-CoA epimerase: Q1W73_16325.
(S)-3-Hydroxybutanoyl-CoA <=> Acetoacetyl-CoA. (S)-3-Hydroxybutanoyl-CoA + NAD+ <=> Acetoacetyl-CoA + NADH + H+ (R01975, EC 1.1.1.35). Catalysed by 3-hydroxyacyl-CoA dehydrogenase / enoyl-CoA hydratase / 3-hydroxybutyryl-CoA epimerase: Q1W73_16325.
Acetoacetyl-CoA <=> Acetyl-CoA. 2 Acetyl-CoA <=> CoA + Acetoacetyl-CoA (R00238, EC 2.3.1.9). Catalysed by acetyl-CoA C-acetyltransferase: Q1W73_09335, Q1W73_16330.
Hexadecanoyl-[acp] => 3-Oxostearoyl-[acp]. Hexadecanoyl-[acp] + Malonyl-[acyl-carrier protein] <=> 3-Oxostearoyl-[acp] + Acyl-carrier protein + CO2 (R07762, EC 2.3.1.179, 2.3.1.41). Catalysed by 3-oxoacyl-[acyl-carrier-protein] synthase I: fabB; 3-oxoacyl-[acyl-carrier-protein] synthase II: fabF.
3-Oxostearoyl-[acp] => (3R)-3-Hydroxyoctadecanoyl-[acyl-carrier protein]. 3-Oxostearoyl-[acp] + NADPH + H+ <=> (3R)-3-Hydroxyoctadecanoyl-[acyl-carrier protein] + NADP+ (R07763, EC 1.1.1.100). Catalysed by 3-oxoacyl-[acyl-carrier protein] reductase: Q1W73_04960, Q1W73_10320, fabG.
(3R)-3-Hydroxyoctadecanoyl-[acyl-carrier protein] => (2E)-Octadecenoyl-[acp]. (3R)-3-Hydroxyoctadecanoyl-[acyl-carrier protein] <=> (2E)-Octadecenoyl-[acp] + H2O (R07764, EC 2.3.1.-, 4.2.1.-). Catalysed by 3-hydroxyacyl-[acyl-carrier-protein] dehydratase: fabZ.
(2E)-Octadecenoyl-[acp] => Octadecanoyl-[acyl-carrier protein]. (2E)-Octadecenoyl-[acp] + NADH + H+ <=> Octadecanoyl-[acyl-carrier protein] + NAD+ (R07765, EC 1.3.1.9). Catalysed by enoyl-[acyl-carrier protein] reductase I: Q1W73_02145.

## Modules complete in this genome
Fatty acid biosynthesis, initiation (M00082)
Fatty acid biosynthesis, elongation (M00083)
